EMBL GEMs Acidobacterium ailaaui PMMR2: Secondary transporters
Organism: Acidobacterium ailaaui PMMR2
3 reactions.
The model file names no subsystems; reactions are grouped by the subsystem or pathway that their identifiers have in BiGG, VMH, KEGG or MetaCyc, so a group may be only a fragment of its pathway.

1. Chorismate transport inout via proton symport
   H+ [extracellular space] + Chorismate [extracellular space] ⇌ Chorismate [cytosol] + H+ [cytosol]

2. 2-dehydro-3-deoxy-D-gluconate transport via proton symport, reversible
   2-Dehydro-3-deoxy-D-gluconate [extracellular space] + H+ [extracellular space] ⇌ 2-Dehydro-3-deoxy-D-gluconate [cytosol] + H+ [cytosol]

3. D sorbitol transport in via proton symport
   H+ [extracellular space] + D-Sorbitol [extracellular space] → H+ [cytosol] + D-Sorbitol [cytosol]